# Biosynthesis of secondary metabolites - Salinivibrio proteolyticus (part 3 of 3)
KEGG pathway spro01110
Organism: Salinivibrio proteolyticus (Prokaryotes > Bacteria > other Gammaproteobacteria > Salinivibrio)
Projected from a reference pathway through KEGG orthologs, so not all of it need apply to this organism.

## Further reactions
* Ammonia <=> L-Glutamine. L-Glutamine + H2O <=> L-Glutamate + Ammonia (R00256, EC 3.5.1.2, 6.3.5.5). Catalysed by glutaminase: glsB (N7E60_02645); carbamoyl-phosphate synthase large subunit: carB; carbamoyl-phosphate synthase small subunit: carA.
* L-Proline <=> (S)-1-Pyrroline-5-carboxylate. L-Proline + NAD+ <=> (S)-1-Pyrroline-5-carboxylate + NADH + H+ (R01248, EC 1.5.1.2). Catalysed by pyrroline-5-carboxylate reductase: proC (N7E60_12000).
* L-Proline <=> (S)-1-Pyrroline-5-carboxylate. L-Proline + NADP+ <=> (S)-1-Pyrroline-5-carboxylate + NADPH + H+ (R01251, EC 1.5.1.2). Catalysed by pyrroline-5-carboxylate reductase: proC.
* L-Proline <=> (S)-1-Pyrroline-5-carboxylate. L-Proline + Quinone <=> (S)-1-Pyrroline-5-carboxylate + Hydroquinone (R01253, EC 1.5.5.2). Catalysed by RHH-type transcriptional regulator, proline utilization regulon repressor / proline dehydrogenase / delta 1-pyrroline-5-carboxylate dehydrogenase: putA (N7E60_14525).
* ATP + Glycerol <=> ADP + sn-Glycerol 3-phosphate (R00847, EC 2.7.1.30). Catalysed by glycerol kinase: glpK (N7E60_17240).
* Links Glycerol and Glycerone. Glycerol + NAD+ <=> Glycerone + NADH + H+ (R01034, EC 1.1.1.6). Catalysed by glycerol dehydrogenase: N7E60_06050.
* CDP-diacylglycerol <=> Phosphatidylserine. CDP-diacylglycerol + L-Serine <=> CMP + Phosphatidylserine (R01800, EC 2.7.8.8). Catalysed by CDP-diacylglycerol---serine O-phosphatidyltransferase: pssA (N7E60_13260).
* Phosphatidylserine <=> Phosphatidylethanolamine. Phosphatidylserine <=> Phosphatidylethanolamine + CO2 (R02055, EC 4.1.1.65). Catalysed by phosphatidylserine decarboxylase: asd (N7E60_12845).
* Phosphatidate <=> CDP-diacylglycerol. CTP + Phosphatidate <=> Diphosphate + CDP-diacylglycerol (R01799, EC 2.7.7.41). Catalysed by phosphatidate cytidylyltransferase: N7E60_03460.
* Phosphatidate <=> 1-Acyl-sn-glycerol 3-phosphate. Phosphatidate + CoA <=> 1-Acyl-sn-glycerol 3-phosphate + Acyl-CoA (R02241, EC 2.3.1.51). Catalysed by 1-acyl-sn-glycerol-3-phosphate acyltransferase: N7E60_12140.
* 1,2-Diacyl-sn-glycerol <=> Phosphatidate. ATP + 1,2-Diacyl-sn-glycerol <=> ADP + Phosphatidate (R02240, EC 2.7.1.107). Catalysed by diacylglycerol kinase (ATP): N7E60_14750, N7E60_17070.
* ADP <=> ATP. ATP + NDP <=> ADP + Nucleoside triphosphate (R00331, EC 2.7.4.6). Catalysed by nucleoside-diphosphate kinase: ndk (N7E60_11130).
* L-Glutamate 5-semialdehyde <=> L-Glutamyl 5-phosphate. L-Glutamate 5-semialdehyde + Orthophosphate + NADP+ <=> L-Glutamyl 5-phosphate + NADPH + H+ (R03313, EC 1.2.1.41). Catalysed by glutamate-5-semialdehyde dehydrogenase: N7E60_03855.
* N-Acetyl-L-glutamate 5-semialdehyde <=> N-Acetyl-L-glutamate 5-phosphate. N-Acetyl-L-glutamate 5-semialdehyde + Orthophosphate + NADP+ <=> N-Acetyl-L-glutamate 5-phosphate + NADPH + H+ (R03443, EC 1.2.1.38). Catalysed by N-acetyl-gamma-glutamyl-phosphate reductase: argC (N7E60_01165).
* sn-Glycerol 3-phosphate <=> Glycerone phosphate. sn-Glycerol 3-phosphate + NAD+ <=> Glycerone phosphate + NADH + H+ (R00842, EC 1.1.1.94). Catalysed by glycerol-3-phosphate dehydrogenase (NAD(P)+): gpsA (N7E60_01010).
* sn-Glycerol 3-phosphate <=> Glycerone phosphate. sn-Glycerol 3-phosphate + NADP+ <=> Glycerone phosphate + NADPH + H+ (R00844, EC 1.1.1.94). Catalysed by glycerol-3-phosphate dehydrogenase (NAD(P)+): gpsA.
* sn-Glycerol 3-phosphate <=> Glycerone phosphate. sn-Glycerol 3-phosphate + FAD <=> Glycerone phosphate + FADH2 (R00848, EC 1.1.5.3). Catalysed by glycerol-3-phosphate dehydrogenase: glpA (N7E60_08575), glpD (N7E60_17235); glycerol-3-phosphate dehydrogenase subunit B: glpB (N7E60_08570); glycerol-3-phosphate dehydrogenase subunit C: glpC (N7E60_08565).
* sn-Glycerol 3-phosphate <=> 1-Acyl-sn-glycerol 3-phosphate. sn-Glycerol 3-phosphate + Acyl-CoA <=> 1-Acyl-sn-glycerol 3-phosphate + CoA (R00851, EC 2.3.1.15). Catalysed by glycerol-3-phosphate O-acyltransferase: plsB (N7E60_00505).
* sn-Glycerol 3-phosphate <=> 1-Acyl-sn-glycerol 3-phosphate. Acyl phosphate + sn-Glycerol 3-phosphate <=> 1-Acyl-sn-glycerol 3-phosphate + Orthophosphate (R12241, EC 2.3.1.275). Catalysed by acyl phosphate:glycerol-3-phosphate acyltransferase: plsY (N7E60_01820).
* D-Ribulose 5-phosphate <=> D-Xylulose 5-phosphate (R01529, EC 5.1.3.1). Catalysed by ribulose-phosphate 3-epimerase: rpe (N7E60_01265).
* 2-Polyprenyl-6-methoxyphenol <=> 2-Polyprenyl-6-methoxy-1,4-benzoquinone. 2-Polyprenyl-6-methoxyphenol + Oxygen <=> 2-Polyprenyl-6-methoxy-1,4-benzoquinone + H2O (R08773, EC 1.14.13.-). Catalysed by 2-octaprenyl-6-methoxyphenol hydroxylase: ubiH.
* 2-Polyprenyl-6-methoxy-1,4-benzoquinone <=> 2-Polyprenyl-3-methyl-6-methoxy-1,4-benzoquinone. 2-Polyprenyl-6-methoxy-1,4-benzoquinone + S-Adenosyl-L-methionine <=> 2-Polyprenyl-3-methyl-6-methoxy-1,4-benzoquinone + S-Adenosyl-L-homocysteine (R08774). Catalysed by demethylmenaquinone methyltransferase / 2-methoxy-6-polyprenyl-1,4-benzoquinol methylase: ubiE.
* 2-Polyprenyl-3-methyl-6-methoxy-1,4-benzoquinone <=> 2-Polyprenyl-3-methyl-5-hydroxy-6-methoxy-1,4-benzoquinone. 2-Polyprenyl-3-methyl-6-methoxy-1,4-benzoquinone + Reduced acceptor + Oxygen <=> 2-Polyprenyl-3-methyl-5-hydroxy-6-methoxy-1,4-benzoquinone + Acceptor + H2O (R08775, EC 1.14.13.-). Catalysed by 3-demethoxyubiquinol 3-hydroxylase: N7E60_04105.
* D-Fructose 6-phosphate <=> D-Fructose 1,6-bisphosphate. ATP + D-Fructose 6-phosphate <=> ADP + D-Fructose 1,6-bisphosphate (R00756, EC 2.7.1.11). Catalysed by 6-phosphofructokinase 1: pfkA (N7E60_01020).
* D-Fructose 1,6-bisphosphate <=> Glycerone phosphate + D-Glyceraldehyde 3-phosphate (R01068, EC 4.1.2.13). Catalysed by fructose-bisphosphate aldolase, class II: fbaA (N7E60_11930).
* D-Glyceraldehyde 3-phosphate <=> Glycerone phosphate (R01015, EC 5.3.1.1). Catalysed by triosephosphate isomerase (TIM): tpiA (N7E60_01050).
* D-Glyceraldehyde 3-phosphate <=> 3-Phospho-D-glyceroyl phosphate. D-Glyceraldehyde 3-phosphate + Orthophosphate + NAD+ <=> 3-Phospho-D-glyceroyl phosphate + NADH + H+ (R01061, EC 1.2.1.12). Catalysed by glyceraldehyde 3-phosphate dehydrogenase (phosphorylating): N7E60_07305, gapA (N7E60_10200).
* D-Glyceraldehyde 3-phosphate + D-Fructose 6-phosphate <=> D-Erythrose 4-phosphate + D-Xylulose 5-phosphate. D-Fructose 6-phosphate + D-Glyceraldehyde 3-phosphate <=> D-Erythrose 4-phosphate + D-Xylulose 5-phosphate (R01067, EC 2.2.1.1). Catalysed by transketolase: tkt (N7E60_14250).
* D-Glyceraldehyde 3-phosphate + Sedoheptulose 7-phosphate <=> D-Xylulose 5-phosphate + D-Ribose 5-phosphate. Sedoheptulose 7-phosphate + D-Glyceraldehyde 3-phosphate <=> D-Ribose 5-phosphate + D-Xylulose 5-phosphate (R01641, EC 2.2.1.1). Catalysed by transketolase: tkt.
* D-Ribose 5-phosphate <=> 5-Phospho-alpha-D-ribose 1-diphosphate. ATP + D-Ribose 5-phosphate <=> AMP + 5-Phospho-alpha-D-ribose 1-diphosphate (R01049, EC 2.7.6.1). Catalysed by ribose-phosphate pyrophosphokinase: N7E60_04175.
* D-Ribose 5-phosphate <=> D-Ribulose 5-phosphate (R01056, EC 5.3.1.6). Catalysed by ribose 5-phosphate isomerase A: rpiA (N7E60_02795).
* D-Glyceraldehyde 3-phosphate + Sedoheptulose 7-phosphate <=> D-Erythrose 4-phosphate + D-Fructose 6-phosphate. Sedoheptulose 7-phosphate + D-Glyceraldehyde 3-phosphate <=> D-Erythrose 4-phosphate + D-Fructose 6-phosphate (R08575, EC 2.2.1.2). Catalysed by transaldolase: tal (N7E60_14245).
* D-Fructose 6-phosphate <=> D-Fructose 1,6-bisphosphate. D-Fructose 1,6-bisphosphate + H2O <=> D-Fructose 6-phosphate + Orthophosphate (R00762, EC 3.1.3.11). Catalysed by fructose-1,6-bisphosphatase II: glpX (N7E60_01075); fructose-1,6-bisphosphatase I: fbp (N7E60_12465).
* 2-Oxoadipate <=> Glutaryl-CoA. 2-Oxoadipate + CoA + NAD+ <=> Glutaryl-CoA + CO2 + NADH + H+ (R01933, EC 1.2.1.-). Catalysed by dihydrolipoyl dehydrogenase: N7E60_01195, lpdA; 2-oxoglutarate dehydrogenase E2 component (dihydrolipoamide succinyltransferase): odhB.
* Indole <=> L-Tryptophan. L-Serine + Indole <=> L-Tryptophan + H2O (R00674, EC 4.2.1.20). Catalysed by tryptophan synthase alpha chain: trpA; tryptophan synthase beta chain: trpB.
* L-Arginine <=> L-Citrulline. L-Arginine + H2O <=> L-Citrulline + Ammonia (R00552, EC 3.5.3.6). Catalysed by arginine deiminase: arcA (N7E60_02145), arcA (N7E60_12110).
* Prephenate <=> 3-(4-Hydroxyphenyl)pyruvate. Prephenate + NAD+ <=> 3-(4-Hydroxyphenyl)pyruvate + CO2 + NADH + H+ (R01728, EC 1.3.1.12). Catalysed by chorismate mutase / prephenate dehydrogenase: tyrA.
* Demethylphosphinothricin <=> N-Acetyldemethylphosphinothricin. Demethylphosphinothricin + Acetyl-CoA <=> N-Acetyldemethylphosphinothricin + CoA (R08871, EC 2.3.1.183). Catalysed by phosphinothricin acetyltransferase: N7E60_06295, N7E60_07670.
* N-Acetylphosphinothricin <=> L-Phosphinothricin. Acetyl-CoA + L-Phosphinothricin <=> CoA + N-Acetylphosphinothricin (R08938, EC 2.3.1.183). Catalysed by phosphinothricin acetyltransferase: N7E60_06295, N7E60_07670.
* Isocitrate <=> Oxalosuccinate. Isocitrate + NADP+ <=> Oxalosuccinate + NADPH + H+ (R01899, EC 1.1.1.42). Catalysed by isocitrate dehydrogenase: icd (N7E60_09920).
* Oxalosuccinate <=> 2-Oxoglutarate. Oxalosuccinate <=> 2-Oxoglutarate + CO2 (R00268, EC 1.1.1.42). Catalysed by isocitrate dehydrogenase: icd.
* (S)-Malate <=> Fumarate. (S)-Malate <=> Fumarate + H2O (R01082, EC 4.2.1.2). Catalysed by fumarate hydratase, class I: N7E60_07825; fumarate hydratase, class II: N7E60_14805.
* D-Glucose 1-phosphate <=> alpha-D-Glucose 6-phosphate (R00959, EC 5.4.2.2). Catalysed by phosphoglucomutase: pgm (N7E60_05080).
* alpha-D-Glucose 6-phosphate <=> beta-D-Glucose 6-phosphate (R02739, EC 5.1.3.15, 5.3.1.9). Catalysed by glucose-6-phosphate 1-epimerase: N7E60_10205; glucose-6-phosphate isomerase: pgi (N7E60_12680).
* beta-D-Glucose 6-phosphate <=> D-Glucono-1,5-lactone 6-phosphate. beta-D-Glucose 6-phosphate + NADP+ <=> D-Glucono-1,5-lactone 6-phosphate + NADPH + H+ (R02736, EC 1.1.1.363, 1.1.1.49). Catalysed by glucose-6-phosphate 1-dehydrogenase: zwf (N7E60_16225).
* D-Glucono-1,5-lactone 6-phosphate <=> 6-Phospho-D-gluconate. D-Glucono-1,5-lactone 6-phosphate + H2O <=> 6-Phospho-D-gluconate (R02035, EC 3.1.1.31). Catalysed by 6-phosphogluconolactonase: pgl (N7E60_16220).
* 6-Phospho-D-gluconate <=> D-Ribulose 5-phosphate. 6-Phospho-D-gluconate + NADP+ <=> D-Ribulose 5-phosphate + CO2 + NADPH + H+ (R01528, EC 1.1.1.44). Catalysed by 6-phosphogluconate dehydrogenase: gnd (N7E60_16215).
* 6-Phospho-D-gluconate <=> D-Ribulose 5-phosphate. 6-Phospho-D-gluconate + NAD+ <=> D-Ribulose 5-phosphate + CO2 + NADH + H+ (R10221, EC 1.1.1.343). Catalysed by 6-phosphogluconate dehydrogenase: gnd.
* beta-D-Glucose 6-phosphate <=> D-Glucono-1,5-lactone 6-phosphate. beta-D-Glucose 6-phosphate + NAD+ <=> D-Glucono-1,5-lactone 6-phosphate + NADH + H+ (R10907, EC 1.1.1.363). Catalysed by glucose-6-phosphate 1-dehydrogenase: zwf.
* alpha-D-Glucose 6-phosphate <=> beta-D-Fructose 6-phosphate (R02740, EC 5.3.1.9). Catalysed by glucose-6-phosphate isomerase: pgi.
* alpha-D-Glucose 6-phosphate <=> D-Fructose 6-phosphate (R13199, EC 5.3.1.9). Catalysed by glucose-6-phosphate isomerase: pgi.
* D-Glucose 1-phosphate <=> D-Glucose 6-phosphate (R08639, EC 5.4.2.2). Catalysed by phosphoglucomutase: pgm.
* D-Gluconic acid <=> 6-Phospho-D-gluconate. ATP + D-Gluconic acid <=> ADP + 6-Phospho-D-gluconate (R01737, EC 2.7.1.12). Catalysed by gluconokinase: N7E60_17110.
* D-Glucose 6-phosphate <=> D-Fructose 6-phosphate (R00771, EC 5.3.1.9). Catalysed by glucose-6-phosphate isomerase: pgi.
* 1D-myo-Inositol 3-phosphate <=> myo-Inositol. 1D-myo-Inositol 3-phosphate + H2O <=> myo-Inositol + Orthophosphate (R01187, EC 3.1.3.25). Catalysed by myo-inositol-1(or 4)-monophosphatase: suhB (N7E60_11185).
* Starch <=> D-Glucose 1-phosphate. Starch + Orthophosphate <=> Amylose + D-Glucose 1-phosphate (R02111, EC 2.4.1.1). Catalysed by glycogen phosphorylase: N7E60_15485; 4-alpha-glucanotransferase: malQ (N7E60_15490); pullulanase: pulA (N7E60_15475).
* Starch <=> Maltose + Dextrin. Starch <=> Dextrin + Maltose (R02112, EC 3.2.1.1, 3.2.1.133). Catalysed by alpha-amylase: N7E60_10140; cyclomaltodextrinase / maltogenic alpha-amylase / neopullulanase: N7E60_16655.
* Maltodextrin <=> Maltose. Maltodextrin + H2O <=> Maltose (R11262, EC 3.2.1.1, 3.2.1.133). Catalysed by alpha-amylase: N7E60_10140; cyclomaltodextrinase / maltogenic alpha-amylase / neopullulanase: N7E60_16655.
* L-Homoserine <=> O-Succinyl-L-homoserine. Succinyl-CoA + L-Homoserine <=> CoA + O-Succinyl-L-homoserine (R01777, EC 2.3.1.46). Catalysed by homoserine O-succinyltransferase/O-acetyltransferase: metA (N7E60_01675).
* O-Succinyl-L-homoserine <=> Succinate + L-Cystathionine. O-Succinyl-L-homoserine + L-Cysteine <=> L-Cystathionine + Succinate (R03260, EC 2.5.1.48). Catalysed by cystathionine gamma-synthase: metB (N7E60_01135).
* Succinate <=> Succinyl-CoA. ATP + Succinate + CoA <=> ADP + Orthophosphate + Succinyl-CoA (R00405, EC 6.2.1.5). Catalysed by succinyl-CoA synthetase alpha subunit: sucD (N7E60_05140); succinyl-CoA synthetase beta subunit: sucC (N7E60_05135).
* Succinate <=> Fumarate. Quinone + Succinate <=> Hydroquinone + Fumarate (R02164, EC 1.3.5.1). Catalysed by succinate dehydrogenase flavoprotein subunit: sdhA (N7E60_05115); succinate dehydrogenase iron-sulfur subunit: N7E60_05120; succinate dehydrogenase cytochrome b subunit: sdhC (N7E60_05105); succinate dehydrogenase membrane anchor subunit: sdhD (N7E60_05110); succinate dehydrogenase flavoprotein subunit: frdA (N7E60_12870); succinate dehydrogenase iron-sulfur subunit: N7E60_12875; succinate dehydrogenase subunit C: frdC (N7E60_12880); succinate dehydrogenase subunit D: frdD (N7E60_12885).
* L-Threonine <=> Glycine. L-Threonine <=> Glycine + Acetaldehyde (R00751, EC 4.1.2.48). Catalysed by threonine aldolase: ltaE (N7E60_08730).
* L-Threonine <=> 2-Oxobutanoate. L-Threonine <=> 2-Oxobutanoate + Ammonia (R00996, EC 4.3.1.19). Catalysed by threonine dehydratase: ilvA.
* Fe-coproporphyrin III <=> Coproporphyrin III. Fe-coproporphyrin III + 2 H+ <=> Coproporphyrin III + Fe2+ (R11329, EC 4.99.1.9). Catalysed by protoporphyrin/coproporphyrin ferrochelatase: hemH.
* Aminofructose 6-phosphate <=> Iminoerythrose 4-phosphate. Aminofructose 6-phosphate + D-Ribose 5-phosphate <=> Iminoerythrose 4-phosphate + Sedoheptulose 7-phosphate (R06590, EC 2.2.1.1). Catalysed by transketolase: tkt.
* AMP <=> ADP. ATP + AMP <=> 2 ADP (R00127, EC 2.7.4.3). Catalysed by adenylate kinase: adk (N7E60_05000).
* IMP <=> 1-(5'-Phosphoribosyl)-5-formamido-4-imidazolecarboxamide. IMP + H2O <=> 1-(5'-Phosphoribosyl)-5-formamido-4-imidazolecarboxamide (R01127, EC 3.5.4.10). Catalysed by phosphoribosylaminoimidazolecarboxamide formyltransferase / IMP cyclohydrolase: purH (N7E60_13120).
* IMP <=> Xanthosine 5'-phosphate. IMP + NAD+ + H2O <=> Xanthosine 5'-phosphate + NADH + H+ (R01130, EC 1.1.1.205). Catalysed by IMP dehydrogenase: guaB (N7E60_11080).
* Xanthosine 5'-phosphate <=> Xanthine. Xanthosine 5'-phosphate + Diphosphate <=> Xanthine + 5-Phospho-alpha-D-ribose 1-diphosphate (R02142, EC 2.4.2.22, 2.4.2.8). Catalysed by hypoxanthine phosphoribosyltransferase: hpt (N7E60_02435); xanthine phosphoribosyltransferase: gpt (N7E60_03835).
* Xanthosine 5'-phosphate <=> Xanthosine. Xanthosine 5'-phosphate + H2O <=> Xanthosine + Orthophosphate (R02719, EC 3.1.3.5). Catalysed by 5'-nucleotidase: N7E60_15840; 5'/3'-nucleotidase: surE (N7E60_02990); 5'-nucleotidase / UDP-sugar diphosphatase: ushA (N7E60_04240).
* Xanthosine <=> Xanthine. Xanthosine + Orthophosphate <=> Xanthine + alpha-D-Ribose 1-phosphate (R02297, EC 2.4.2.1). Catalysed by purine-nucleoside phosphorylase: deoD (N7E60_14205).
* L-Asparagine <=> L-Aspartate. L-Asparagine + H2O <=> L-Aspartate + Ammonia (R00485, EC 3.5.1.1). Catalysed by L-asparaginase: ansA (N7E60_10175).
* Sulfate <=> Adenylyl sulfate. ATP + Sulfate <=> Diphosphate + Adenylyl sulfate (R00529, EC 2.7.7.4). Catalysed by sulfate adenylyltransferase subunit 1: cysN (N7E60_12540); sulfate adenylyltransferase subunit 2: cysD (N7E60_12545).
* L-Asparagine <=> L-Aspartate. ATP + L-Aspartate + L-Glutamine + H2O <=> AMP + Diphosphate + L-Asparagine + L-Glutamate (R00578, EC 6.3.5.4). Catalysed by asparagine synthase (glutamine-hydrolysing): asnB (N7E60_05015).
* Ethanol <=> Acetaldehyde. Ethanol + NAD+ <=> Acetaldehyde + NADH + H+ (R00754, EC 1.1.1.1). Catalysed by S-(hydroxymethyl)glutathione dehydrogenase / alcohol dehydrogenase: N7E60_16840; acetaldehyde dehydrogenase / alcohol dehydrogenase: adhE (N7E60_09800); alcohol dehydrogenase: yiaY (N7E60_17265).
* 5-Phosphoribosylamine <=> 5-Phospho-alpha-D-ribose 1-diphosphate. 5-Phosphoribosylamine + Diphosphate + L-Glutamate <=> L-Glutamine + 5-Phospho-alpha-D-ribose 1-diphosphate + H2O (R01072, EC 2.4.2.14). Catalysed by amidophosphoribosyltransferase: purF (N7E60_10475).
* L-Leucine <=> 4-Methyl-2-oxopentanoate. L-Leucine + 2-Oxoglutarate <=> 4-Methyl-2-oxopentanoate + L-Glutamate (R01090, EC 2.6.1.42). Catalysed by branched-chain amino acid aminotransferase: ilvE.
* Butanoyl-CoA <=> Crotonoyl-CoA. Butanoyl-CoA + NAD+ <=> Crotonoyl-CoA + NADH + H+ (R01171, EC 1.3.1.44). Catalysed by enoyl-[acyl-carrier protein] reductase / trans-2-enoyl-CoA reductase (NAD+): N7E60_05605.
* Apo-[acyl-carrier protein] <=> Acyl-carrier protein. CoA + Apo-[acyl-carrier protein] <=> Adenosine 3',5'-bisphosphate + Acyl-carrier protein (R01625, EC 2.7.8.7). Catalysed by holo-[acyl-carrier protein] synthase: acpS (N7E60_02930); enterobactin synthetase component D / holo-[acyl-carrier protein] synthase: N7E60_04795.
* (S)-3-Hydroxybutanoyl-CoA <=> Acetoacetyl-CoA. (S)-3-Hydroxybutanoyl-CoA + NAD+ <=> Acetoacetyl-CoA + NADH + H+ (R01975, EC 1.1.1.35). Catalysed by 3-hydroxyacyl-CoA dehydrogenase / enoyl-CoA hydratase / 3-hydroxybutyryl-CoA epimerase: fadJ (N7E60_10570); 3-hydroxyacyl-CoA dehydrogenase / enoyl-CoA hydratase / 3-hydroxybutyryl-CoA epimerase / enoyl-CoA isomerase: fadB (N7E60_00080).
* N-Acetylornithine <=> N-Acetyl-L-glutamate 5-semialdehyde. N-Acetylornithine + 2-Oxoglutarate <=> N-Acetyl-L-glutamate 5-semialdehyde + L-Glutamate (R02283, EC 2.6.1.11). Catalysed by acetylornithine/N-succinyldiaminopimelate aminotransferase: N7E60_01290.
* (S)-3-Hydroxybutanoyl-CoA <=> Crotonoyl-CoA. (S)-3-Hydroxybutanoyl-CoA <=> Crotonoyl-CoA + H2O (R03026, EC 4.2.1.17). Catalysed by 3-hydroxyacyl-CoA dehydrogenase / enoyl-CoA hydratase / 3-hydroxybutyryl-CoA epimerase: fadJ; 3-hydroxyacyl-CoA dehydrogenase / enoyl-CoA hydratase / 3-hydroxybutyryl-CoA epimerase / enoyl-CoA isomerase: fadB.
* (S,S)-Butane-2,3-diol <=> (S)-Acetoin. (S,S)-Butane-2,3-diol + NAD+ <=> (S)-Acetoin + NADH + H+ (R03707, EC 1.1.1.76). Catalysed by meso-butanediol dehydrogenase / (S,S)-butanediol dehydrogenase / diacetyl reductase: N7E60_06055.
* 5-Phosphoribosylamine <=> 5'-Phosphoribosylglycinamide. ATP + 5-Phosphoribosylamine + Glycine <=> ADP + Orthophosphate + 5'-Phosphoribosylglycinamide (R04144, EC 6.3.4.13). Catalysed by phosphoribosylamine---glycine ligase: purD (N7E60_13125).
* 5'-Phosphoribosylglycinamide <=> 5'-Phosphoribosyl-N-formylglycinamide. 10-Formyltetrahydrofolate + 5'-Phosphoribosylglycinamide <=> Tetrahydrofolate + 5'-Phosphoribosyl-N-formylglycinamide (R04325, EC 2.1.2.2). Catalysed by phosphoribosylglycinamide formyltransferase 1: purN (N7E60_03695).
* 5'-Phosphoribosyl-N-formylglycinamide <=> 2-(Formamido)-N1-(5'-phosphoribosyl)acetamidine. ATP + 5'-Phosphoribosyl-N-formylglycinamide + L-Glutamine + H2O <=> ADP + Orthophosphate + 2-(Formamido)-N1-(5'-phosphoribosyl)acetamidine + L-Glutamate (R04463, EC 6.3.5.3). Catalysed by phosphoribosylformylglycinamidine synthase: purL (N7E60_11005).
* 2-(Formamido)-N1-(5'-phosphoribosyl)acetamidine <=> Aminoimidazole ribotide. ATP + 2-(Formamido)-N1-(5'-phosphoribosyl)acetamidine <=> ADP + Orthophosphate + Aminoimidazole ribotide (R04208, EC 6.3.3.1). Catalysed by phosphoribosylformylglycinamidine cyclo-ligase: purM (N7E60_03700).
* Aminoimidazole ribotide <=> 5-Carboxyamino-1-(5-phospho-D-ribosyl)imidazole. ATP + Aminoimidazole ribotide + HCO3- <=> ADP + Orthophosphate + 5-Carboxyamino-1-(5-phospho-D-ribosyl)imidazole (R07404, EC 6.3.4.18). Catalysed by 5-(carboxyamino)imidazole ribonucleotide synthase: N7E60_13750.
* 5-Carboxyamino-1-(5-phospho-D-ribosyl)imidazole <=> 1-(5-Phospho-D-ribosyl)-5-amino-4-imidazolecarboxylate (R07405, EC 5.4.99.18). Catalysed by 5-(carboxyamino)imidazole ribonucleotide mutase: purE (N7E60_13745).
* 1-(5-Phospho-D-ribosyl)-5-amino-4-imidazolecarboxylate <=> 1-(5'-Phosphoribosyl)-5-amino-4-(N-succinocarboxamide)-imidazole. ATP + 1-(5-Phospho-D-ribosyl)-5-amino-4-imidazolecarboxylate + L-Aspartate <=> ADP + Orthophosphate + 1-(5'-Phosphoribosyl)-5-amino-4-(N-succinocarboxamide)-imidazole (R04591, EC 6.3.2.6). Catalysed by phosphoribosylaminoimidazole-succinocarboxamide synthase: N7E60_03975.
* 1-(5'-Phosphoribosyl)-5-amino-4-(N-succinocarboxamide)-imidazole <=> 1-(5'-Phosphoribosyl)-5-amino-4-imidazolecarboxamide. 1-(5'-Phosphoribosyl)-5-amino-4-(N-succinocarboxamide)-imidazole <=> Fumarate + 1-(5'-Phosphoribosyl)-5-amino-4-imidazolecarboxamide (R04559, EC 4.3.2.2). Catalysed by adenylosuccinate lyase: purB (N7E60_09940).
* 1-(5'-Phosphoribosyl)-5-amino-4-imidazolecarboxamide <=> 1-(5'-Phosphoribosyl)-5-formamido-4-imidazolecarboxamide. 10-Formyltetrahydrofolate + 1-(5'-Phosphoribosyl)-5-amino-4-imidazolecarboxamide <=> Tetrahydrofolate + 1-(5'-Phosphoribosyl)-5-formamido-4-imidazolecarboxamide (R04560, EC 2.1.2.3). Catalysed by phosphoribosylaminoimidazolecarboxamide formyltransferase / IMP cyclohydrolase: purH.
* (2S,3S)-3-Hydroxy-2-methylbutanoyl-CoA <=> 2-Methylacetoacetyl-CoA. (2S,3S)-3-Hydroxy-2-methylbutanoyl-CoA + NAD+ <=> 2-Methylacetoacetyl-CoA + NADH + H+ (R04203, EC 1.1.1.35). Catalysed by 3-hydroxyacyl-CoA dehydrogenase / enoyl-CoA hydratase / 3-hydroxybutyryl-CoA epimerase: fadJ; 3-hydroxyacyl-CoA dehydrogenase / enoyl-CoA hydratase / 3-hydroxybutyryl-CoA epimerase / enoyl-CoA isomerase: fadB.
* (2S,3S)-3-Hydroxy-2-methylbutanoyl-CoA <=> 2-Methylbut-2-enoyl-CoA. (2S,3S)-3-Hydroxy-2-methylbutanoyl-CoA <=> 2-Methylbut-2-enoyl-CoA + H2O (R04204, EC 4.2.1.17). Catalysed by 3-hydroxyacyl-CoA dehydrogenase / enoyl-CoA hydratase / 3-hydroxybutyryl-CoA epimerase: fadJ; 3-hydroxyacyl-CoA dehydrogenase / enoyl-CoA hydratase / 3-hydroxybutyryl-CoA epimerase / enoyl-CoA isomerase: fadB.
* 2-Octaprenyl-6-methoxy-1,4-benzoquinone <=> 2-Octaprenyl-3-methyl-6-methoxy-1,4-benzoquinone. 2-Octaprenyl-6-methoxy-1,4-benzoquinone + S-Adenosyl-L-methionine <=> 2-Octaprenyl-3-methyl-6-methoxy-1,4-benzoquinone + S-Adenosyl-L-homocysteine (R04990). Catalysed by demethylmenaquinone methyltransferase / 2-methoxy-6-polyprenyl-1,4-benzoquinol methylase: ubiE.
* 2-Octaprenyl-3-methyl-5-hydroxy-6-methoxy-1,4-benzoquinone <=> Ubiquinone-8. 2-Octaprenyl-3-methyl-5-hydroxy-6-methoxy-1,4-benzoquinone + S-Adenosyl-L-methionine <=> Ubiquinone-8 + S-Adenosyl-L-homocysteine (R05614, EC 2.1.1.64). Catalysed by 2-polyprenyl-6-hydroxyphenyl methylase / 3-demethylubiquinone-9 3-methyltransferase: ubiG.
* meso-2,3-Butanediol <=> (R)-Acetoin. meso-2,3-Butanediol + NAD+ <=> (R)-Acetoin + NADH + H+ (R10505, EC 1.1.1.-). Catalysed by meso-butanediol dehydrogenase / (S,S)-butanediol dehydrogenase / diacetyl reductase: N7E60_06055.
* UDP-glucose <=> D-Glucose 1-phosphate. UTP + D-Glucose 1-phosphate <=> Diphosphate + UDP-glucose (R00289, EC 2.7.7.9). Catalysed by UTP--glucose-1-phosphate uridylyltransferase: galU (N7E60_01710), galU (N7E60_09325).
* Enzyme N6-(dihydrolipoyl)lysine + NAD+ <=> Enzyme N6-(lipoyl)lysine + NADH + H+ (R07618, EC 1.8.1.4). Catalysed by dihydrolipoyl dehydrogenase: N7E60_01195, lpdA.
* Sinigrin-6-phosphate + H2O <=> Allyl isothiocyanate + Sulfate + D-Glucose 6-phosphate (R13792, EC 3.2.1.86). Catalysed by 6-phospho-beta-glucosidase: N7E60_14675.

## Other genes on the map
* glpE (N7E60_00470): thiosulfate sulfurtransferase GlpE [K02439; EC 2.8.1.1]
* plsX (N7E60_09180): phosphate acyltransferase PlsX [K03621; EC 2.3.1.274]
* N7E60_06000: SCP2 sterol-binding domain-containing protein [K24843]

## Modules complete in this genome
* Valine/isoleucine biosynthesis, pyruvate => valine / 2-oxobutanoate => isoleucine (M00019)
* Cysteine biosynthesis, serine => cysteine (M00021)
* Shikimate pathway, phosphoenolpyruvate + erythrose-4P => chorismate (M00022)
* Tryptophan biosynthesis, chorismate => tryptophan (M00023)
* Phenylalanine biosynthesis, chorismate => phenylpyruvate => phenylalanine (M00024)
* Riboflavin biosynthesis, plants and bacteria, GTP => riboflavin/FMN/FAD (M00125)
* C10-C20 isoprenoid biosynthesis, bacteria (M00364)
* Histidine biosynthesis, PRPP => histidine (M00026)
* Glyoxylate cycle (M00012)
* Menaquinone biosynthesis, chorismate (+ polyprenyl-PP) => menaquinol (M00116)
* Ubiquinone biosynthesis, prokaryotes, chorismate (+ polyprenyl-PP) => ubiquinol (M00117)
* Threonine biosynthesis, aspartate => homoserine => threonine (M00018)
* Heme biosynthesis, plants and bacteria, glutamate => heme (M00121)
* C5 isoprenoid biosynthesis, non-mevalonate pathway (M00096)
* Leucine biosynthesis, 2-oxoisovalerate => 2-oxoisocaproate (M00432)
* Siroheme biosynthesis, glutamyl-tRNA => siroheme (M00846)
* Ubiquinone biosynthesis, O2-independent, prokaryotes, chorismate (+ polyprenyl-PP) => ubiquinol (M00989)
